Serinicoccus-marinus (paromita98/RECONSTRUCTION-OF-GENOME-SCALE-METABOLIC-MODEL): glycolate and glyoxylate degradation II
Organism: Serinicoccus marinus
4 reactions and 5 genes.

- Glycolate + Ubiquinone-8 => Glyoxalate + Ubiquinol-8 in the cytosol. Glycolate oxidase (EC 1.1.99.14), encoded by (NZ_CP043808_1_2015062_2016441 or NZ_CP043808_1_250368_248992) and NZ_CP043808_1_2017928_2019112.
- H2O + Acetyl-CoA + Glyoxalate => H+ + CoA + L-Malate in the cytosol. acetyl-CoA:glyoxylate C-acetyltransferase (thioester-hydrolysing, carboxymethyl-forming) (EC 2.3.3.9, 4.1.3.2), encoded by NZ_CP043808_1_2013446_2014960 or NZ_CP043808_1_2113942_2115504.
- H+ + FAD + Glycolate => Glyoxalate + FADH2 in the cytosol. Glycolate:(FAD) 2-oxidoreductase (EC 1.1.99.14), encoded by (NZ_CP043808_1_2015062_2016441 or NZ_CP043808_1_250368_248992) and NZ_CP043808_1_2017928_2019112.
- NAD + Glycolate => H+ + NADH + Glyoxalate in the cytosol. Glycolate dehydrogenase (NAD) (EC 1.1.99.14), encoded by (NZ_CP043808_1_2015062_2016441 or NZ_CP043808_1_250368_248992) and NZ_CP043808_1_2017928_2019112.

Genes: NZ_CP043808_1_2013446_2014960, NZ_CP043808_1_2113942_2115504, NZ_CP043808_1_2015062_2016441, NZ_CP043808_1_250368_248992, NZ_CP043808_1_2017928_2019112